Transport in Agrobacterium fabrum str. C58 (part 1 of 2)
Subsystem of Agrobacterium_tumefaciens_str._C58_SEED_model (yw595/SEED), a genome-scale metabolic model of Agrobacterium fabrum str. C58. It holds 111 reactions and 359 genes.
The model file names no subsystems; reactions are grouped by the subsystem or pathway that their identifiers have in BiGG, VMH, KEGG or MetaCyc, so a group may be only a fragment of its pathway.

1. PIt8, EC 2.A.58.-.-
   Phosphate [extracellular] + 3 Na+_Na [extracellular] ⇌ Phosphate [cytosol] + 3 Na+_Na [cytosol]
   Genes: (peg.2256) or (peg.5343)

2. GLUt4i
   L-Glutamate [extracellular] + Na+_Na [extracellular] ⇌ L-Glutamate [cytosol] + Na+_Na [cytosol]
   Genes: peg.806

3. GLUt2
   L-Glutamate [extracellular] + H+ [extracellular] ⇌ L-Glutamate [cytosol] + H+ [cytosol]
   Genes: peg.806

4. Proton sodium antiport
   H+ [cytosol] + Na+_Na [extracellular] ⇌ H+ [extracellular] + Na+_Na [cytosol]
   Genes: (peg.2900) or (peg.3570)

5. D-Glucose-ABC transport, EC 7.5.2.-
   H2O [cytosol] + ATP [cytosol] + D-Glucose [extracellular] → ADP [cytosol] + Phosphate [cytosol] + D-Glucose [cytosol] + H+ [cytosol]
   Genes: peg.3080

6. Ammonia transport via diffusion
   NH3 [extracellular] ⇌ NH3 [cytosol]
   Genes: peg.2767

7. L-Arabinose-ABC transport
   H2O [cytosol] + ATP [cytosol] + L-Arabinose [extracellular] → ADP [cytosol] + Phosphate [cytosol] + H+ [cytosol] + L-Arabinose [cytosol]
   Genes: (peg.2362) or (peg.3080)

8. Octadecanoate transport via proton symport
   H+ [extracellular] + ocdca [extracellular] ⇌ H+ [cytosol] + ocdca [cytosol]
   Genes: peg.1731

9. Dipeptide transport via ABC system (met-ala), EC 3.A.1.5.-
   H2O [cytosol] + ATP [cytosol] + met-L-ala-L [extracellular] → ADP [cytosol] + Phosphate [cytosol] + H+ [cytosol] + met-L-ala-L [cytosol]
   Genes: (peg.5280 and peg.5281 and peg.5283) or (peg.3109 and peg.3111) or (peg.3216 and peg.3219) or (peg.4425 and peg.4427 and peg.4428 and peg.4431) or (peg.3292 and peg.3293 and peg.3294 and peg.3295 and peg.3296) or (peg.3281 and peg.3283) or (peg.3930 and peg.3931 and peg.3932 and peg.3933 and peg.3934) or (peg.4239 and peg.4240 and peg.4241 and peg.4242 and peg.4243 and peg.4247 and peg.4248) or (peg.4329 and peg.4330 and peg.4331 and peg.4332) or (peg.2882) or (peg.4063 and peg.4064 and peg.4065 and peg.4066) or (peg.3057 and peg.3058 and peg.3059) or (peg.179 and peg.180 and peg.181) or (peg.2888 and peg.2889 and peg.2890) or (peg.4758 and peg.4759) or (peg.4249) or (peg.2877 and peg.2878) or (peg.2525 and peg.2526 and peg.2527 and peg.2528) or (peg.5347 and peg.5348) or (peg.1220 and peg.1221) or (peg.4928 and peg.4929 and peg.4931) or (peg.3275 and peg.3276) or (peg.4506) or (peg.4000 and peg.4002) or (peg.3253) or (peg.4470)

10. L-Glutamine-ABC transport, EC 3.6.3.21, 7.4.2.1
   H2O [cytosol] + ATP [cytosol] + L-Glutamine [extracellular] → ADP [cytosol] + Phosphate [cytosol] + L-Glutamine [cytosol] + H+ [cytosol]
   Genes: (peg.4093 and peg.4485) or (peg.1414 and peg.4093) or (peg.4485 and peg.5153) or (peg.1414 and peg.5153)

11. L-Valine-ABC transport, EC 3.6.3.22
   H2O [cytosol] + ATP [cytosol] + L-Valine [extracellular] → ADP [cytosol] + Phosphate [cytosol] + H+ [cytosol] + L-Valine [cytosol]
   Genes: (peg.2435 and peg.2436 and peg.2437 and peg.2438) or (peg.1142) or (peg.5190 and peg.5193 and peg.5194) or (peg.1433 and peg.1435) or (peg.4321 and peg.4323 and peg.4324) or (peg.3940 and peg.3941 and peg.3943)

12. Dipeptide transport via ABC system (ala-leu), EC 3.6.3.23, 3.A.1.5.-
   H2O [cytosol] + ATP [cytosol] + Ala-Leu [extracellular] → ADP [cytosol] + Phosphate [cytosol] + H+ [cytosol] + Ala-Leu [cytosol]
   Genes: (peg.5280 and peg.5281 and peg.5283) or (peg.3109 and peg.3111) or (peg.3216 and peg.3219) or (peg.4425 and peg.4427 and peg.4428 and peg.4431) or (peg.3292 and peg.3293 and peg.3294 and peg.3295 and peg.3296) or (peg.3281 and peg.3283) or (peg.3930 and peg.3931 and peg.3932 and peg.3933 and peg.3934) or (peg.4239 and peg.4240 and peg.4241 and peg.4242 and peg.4243 and peg.4247 and peg.4248) or (peg.4329 and peg.4330 and peg.4331 and peg.4332) or (peg.2882) or (peg.4063 and peg.4064 and peg.4065 and peg.4066) or (peg.3057 and peg.3058 and peg.3059) or (peg.179 and peg.180 and peg.181) or (peg.2888 and peg.2889 and peg.2890) or (peg.4758 and peg.4759) or (peg.4249) or (peg.2877 and peg.2878) or (peg.2525 and peg.2526 and peg.2527 and peg.2528) or (peg.5347 and peg.5348) or (peg.1220 and peg.1221) or (peg.4928 and peg.4929 and peg.4931) or (peg.3275 and peg.3276) or (peg.4506) or (peg.4000 and peg.4002) or (peg.3253) or (peg.4470)

13. Deoxyribose transport via ABC system, EC 3.6.3.17
   H2O [cytosol] + ATP [cytosol] + Thyminose [extracellular] → ADP [cytosol] + Phosphate [cytosol] + H+ [cytosol] + Thyminose [cytosol]
   Genes: (peg.3211 and peg.3213) or (peg.4130 and peg.4131 and peg.4132) or (peg.1910 and peg.1911 and peg.1912) or (peg.4648 and peg.4649 and peg.4650 and peg.4651) or (peg.3043 and peg.3044) or (peg.3375 and peg.3376 and peg.3377) or (peg.4178 and peg.4179 and peg.4180) or (peg.3659 and peg.3660 and peg.3661) or (peg.5275 and peg.5276) or (peg.3702 and peg.3703) or (peg.4552 and peg.4553) or (peg.3848 and peg.3849 and peg.3850) or (peg.2906) or (peg.2828)

14. Betaine-ABC transport, EC 3.A.1.12.-
   H2O [cytosol] + ATP [cytosol] + BET [extracellular] → ADP [cytosol] + Phosphate [cytosol] + H+ [cytosol] + BET [cytosol]
   Genes: (peg.2073) or (peg.891 and peg.892 and peg.894) or (peg.4894 and peg.4895 and peg.4896) or (peg.2291 and peg.2292 and peg.2293) or (peg.3771 and peg.3772 and peg.3773 and peg.3774) or (peg.4452) or (peg.3861 and peg.3862 and peg.3863) or (peg.186 and peg.187 and peg.188)

15. magnesium transport in/out via permease (no H+), EC 1.A.35.-.-
   Mg_Mg [extracellular] → Mg_Mg [cytosol]
   Genes: (peg.708) or (peg.1572) or (peg.1013)

16. Gly-Cys ABC transporters, EC 3.A.1.5.-
   H2O [cytosol] + ATP [cytosol] + Gly-Cys [extracellular] → ADP [cytosol] + Phosphate [cytosol] + Gly-Cys [cytosol]
   Genes: (peg.5280 and peg.5281 and peg.5283) or (peg.3109 and peg.3111) or (peg.3216 and peg.3219) or (peg.4425 and peg.4427 and peg.4428 and peg.4431) or (peg.3292 and peg.3293 and peg.3294 and peg.3295 and peg.3296) or (peg.3281 and peg.3283) or (peg.3930 and peg.3931 and peg.3932 and peg.3933 and peg.3934) or (peg.4239 and peg.4240 and peg.4241 and peg.4242 and peg.4243 and peg.4247 and peg.4248) or (peg.4329 and peg.4330 and peg.4331 and peg.4332) or (peg.2882) or (peg.4063 and peg.4064 and peg.4065 and peg.4066) or (peg.3057 and peg.3058 and peg.3059) or (peg.179 and peg.180 and peg.181) or (peg.2888 and peg.2889 and peg.2890) or (peg.4758 and peg.4759) or (peg.4249) or (peg.2877 and peg.2878) or (peg.2525 and peg.2526 and peg.2527 and peg.2528) or (peg.5347 and peg.5348) or (peg.1220 and peg.1221) or (peg.4928 and peg.4929 and peg.4931) or (peg.3275 and peg.3276) or (peg.4506) or (peg.4000 and peg.4002) or (peg.3253) or (peg.4470)

17. NAD(P) transhydrogenase, EC 1.6.1.1
   NADH [cytosol] + NADP [cytosol] + 2 H+ [extracellular] → NAD [cytosol] + NADPH [cytosol] + 2 H+ [cytosol]
   Genes: (peg.2505 and peg.2506) or (peg.1679)

18. L-methionine R-oxide transport via ABC system
   H2O [cytosol] + ATP [cytosol] + L-methionine R-oxide [extracellular] → ADP [cytosol] + Phosphate [cytosol] + H+ [cytosol] + L-methionine R-oxide [cytosol]
   Genes: peg.1666 and peg.4296 and peg.4297

19. L-Leucine-ABC transport, EC 3.6.3.22
   H2O [cytosol] + ATP [cytosol] + L-Leucine [extracellular] → ADP [cytosol] + Phosphate [cytosol] + H+ [cytosol] + L-Leucine [cytosol]
   Genes: (peg.2433 and peg.2435 and peg.2436 and peg.2437 and peg.2438) or (peg.1142) or (peg.5190 and peg.5193 and peg.5194) or (peg.1433 and peg.1435) or (peg.4321 and peg.4323 and peg.4324) or (peg.2287) or (peg.3940 and peg.3941 and peg.3943)

20. succinate transporter in/out via proton symport, EC 2.A.56.-.-
   Succinate [extracellular] + H+ [extracellular] ⇌ Succinate [cytosol] + H+ [cytosol]
   Genes: (peg.2982) or (peg.2754) or (peg.3102) or (peg.4634) or (peg.3003) or (peg.3139)

21. Potassium ABC transporter, EC 3.6.3.10, 3.6.3.12, 7.2.2.d
   H2O [cytosol] + ATP [cytosol] + K+ [extracellular] → ADP [cytosol] + Phosphate [cytosol] + H+ [cytosol] + K+ [cytosol]
   Genes: peg.3626 and peg.3627 and peg.3629

22. Fe(III)dicitrate-ABC transport, EC 3.6.3.34, 7.2.2.r
   H2O [cytosol] + ATP [cytosol] + Fe(III)dicitrate [extracellular] → ADP [cytosol] + Phosphate [cytosol] + H+ [cytosol] + Fe(III)dicitrate [cytosol]
   Genes: peg.3229 and peg.3521

23. methanesulfonate transport via ABC system
   H2O [cytosol] + ATP [cytosol] + methanesulfonate [extracellular] → ADP [cytosol] + Phosphate [cytosol] + H+ [cytosol] + methanesulfonate [cytosol]
   Genes: (peg.5292 and peg.5293 and peg.5294) or (peg.1898) or (peg.3968 and peg.3969 and peg.3970) or (peg.5263)

24. Orthophosphate-ABC transport, EC 3.6.3.27, 3.A.1.7.-, 7.3.2.1
   H2O [cytosol] + ATP [cytosol] + Phosphate [extracellular] ⇌ ADP [cytosol] + 2 Phosphate [cytosol] + H+ [cytosol]
   Genes: peg.411 and peg.412 and peg.413 and peg.414

25. cytochrome oxidase bd (menaquinol-8: 2 protons)
   0.5 O2 [cytosol] + 2 H+ [cytosol] + Menaquinol 8 [cytosol] → H2O [cytosol] + 2 H+ [extracellular] + Menaquinone 8 [cytosol]
   Genes: (peg.130 and peg.131 and peg.132 and peg.133) or (peg.3908 and peg.3909) or (peg.2649) or (peg.2249 and peg.2250)

26. Nitrate reductase (Menaquinol-8)
   2 H+ [cytosol] + Nitrate [cytosol] + Menaquinol 8 [cytosol] ⇌ H2O [cytosol] + 2 H+ [extracellular] + Nitrite [cytosol] + Menaquinone 8 [cytosol]
   Genes: (peg.3724 and peg.3726) or (peg.4216)

27. Nitrate reductase (Ubiquinol-8), EC 1.7.99.4
   2 H+ [cytosol] + Nitrate [cytosol] + Ubiquinol-8 [cytosol] ⇌ H2O [cytosol] + 2 H+ [extracellular] + Nitrite [cytosol] + Ubiquinone-8 [cytosol]
   Genes: (peg.4216 and peg.4217 and peg.4218) or (peg.3724)

28. Gly-Try ABC transporters, EC 3.A.1.5.-
   H2O [cytosol] + ATP [cytosol] + Gly-Tyr [extracellular] → ADP [cytosol] + Phosphate [cytosol] + Gly-Tyr [cytosol]
   Genes: (peg.5280 and peg.5281 and peg.5283) or (peg.3109 and peg.3111) or (peg.3216 and peg.3219) or (peg.4425 and peg.4427 and peg.4428 and peg.4431) or (peg.3292 and peg.3293 and peg.3294 and peg.3295 and peg.3296) or (peg.3281 and peg.3283) or (peg.3930 and peg.3931 and peg.3932 and peg.3933 and peg.3934) or (peg.4239 and peg.4240 and peg.4241 and peg.4242 and peg.4243 and peg.4247 and peg.4248) or (peg.4329 and peg.4330 and peg.4331 and peg.4332) or (peg.2882) or (peg.4063 and peg.4064 and peg.4065 and peg.4066) or (peg.3057 and peg.3058 and peg.3059) or (peg.179 and peg.180 and peg.181) or (peg.2888 and peg.2889 and peg.2890) or (peg.4758 and peg.4759) or (peg.4249) or (peg.2877 and peg.2878) or (peg.2525 and peg.2526 and peg.2527 and peg.2528) or (peg.5347 and peg.5348) or (peg.1220 and peg.1221) or (peg.4928 and peg.4929 and peg.4931) or (peg.3275 and peg.3276) or (peg.4506) or (peg.4000 and peg.4002) or (peg.3253) or (peg.4470)

29. Sulfate-ABC transport, EC 3.6.3.25
   H2O [cytosol] + ATP [cytosol] + Sulfate [extracellular] → ADP [cytosol] + Phosphate [cytosol] + Sulfate [cytosol] + H+ [cytosol]
   Genes: (peg.817 and peg.818 and peg.819 and peg.820) or (peg.3340 and peg.3341 and peg.3342 and peg.3343)

30. sulfate transport in via proton symport, EC 2.A.53.-.-
   Sulfate [extracellular] + H+ [extracellular] ⇌ Sulfate [cytosol] + H+ [cytosol]
   Genes: peg.1175

31. NADH dehydrogenase (ubiquinone-8 & 3.5 protons), EC 1.6.5.3
   NADH [cytosol] + 4.5 H+ [cytosol] + Ubiquinone-8 [cytosol] ⇌ NAD [cytosol] + 3.5 H+ [extracellular] + Ubiquinol-8 [cytosol]
   Genes: peg.1285 and peg.1286 and peg.1287 and peg.1289 and peg.1291 and peg.1292 and peg.1293 and peg.1294 and peg.1295 and peg.1296 and peg.1297 and peg.1298 and peg.1299 and peg.1300

32. LYSt3r
   L-Lysine [cytosol] + H+ [extracellular] ⇌ L-Lysine [extracellular] + H+ [cytosol]
   Genes: peg.929

33. fumarate transport in/out via proton symport, EC 2.A.56.-.-
   H+ [extracellular] + Fumarate [extracellular] ⇌ H+ [cytosol] + Fumarate [cytosol]
   Genes: (peg.2982) or (peg.2754) or (peg.3102) or (peg.4634) or (peg.3003) or (peg.3139)

34. Isethionate transport via ABC system
   H2O [cytosol] + ATP [cytosol] + Isethionate [extracellular] → ADP [cytosol] + Phosphate [cytosol] + H+ [cytosol] + Isethionate [cytosol]
   Genes: (peg.5292 and peg.5293 and peg.5294) or (peg.1898) or (peg.3968 and peg.3969 and peg.3970) or (peg.5263)

35. chlorideion transport out via diffusion
   Cl- [extracellular] ⇌ Cl- [cytosol]
   Genes: (peg.1519) or (peg.829)

36. Biotin ABC transporter
   H2O [cytosol] + ATP [cytosol] + BIOT [extracellular] → ADP [cytosol] + Phosphate [cytosol] + H+ [cytosol] + BIOT [cytosol]
   Genes: peg.746

37. Dipeptide transport via ABC system (gly-glu)
   H2O [cytosol] + ATP [cytosol] + gly-glu-L [extracellular] → ADP [cytosol] + Phosphate [cytosol] + H+ [cytosol] + gly-glu-L [cytosol]
   Genes: (peg.5280 and peg.5281 and peg.5283) or (peg.3109 and peg.3111) or (peg.3216 and peg.3219) or (peg.4425 and peg.4427 and peg.4428 and peg.4431) or (peg.3292 and peg.3293 and peg.3294 and peg.3295 and peg.3296) or (peg.3281 and peg.3283) or (peg.3930 and peg.3931 and peg.3932 and peg.3933 and peg.3934) or (peg.4239 and peg.4240 and peg.4241 and peg.4242 and peg.4243 and peg.4247 and peg.4248) or (peg.4329 and peg.4330 and peg.4331 and peg.4332) or (peg.2882) or (peg.4063 and peg.4064 and peg.4065 and peg.4066) or (peg.3057 and peg.3058 and peg.3059) or (peg.179 and peg.180 and peg.181) or (peg.2888 and peg.2889 and peg.2890) or (peg.4758 and peg.4759) or (peg.4249) or (peg.2877 and peg.2878) or (peg.2525 and peg.2526 and peg.2527 and peg.2528) or (peg.5347 and peg.5348) or (peg.1220 and peg.1221) or (peg.4928 and peg.4929 and peg.4931) or (peg.3275 and peg.3276) or (peg.4506) or (peg.4000 and peg.4002) or (peg.3253) or (peg.4470)

38. Spermidine-ABC transport, EC 3.6.3.31
   H2O [cytosol] + ATP [cytosol] + Spermidine [extracellular] → ADP [cytosol] + Phosphate [cytosol] + H+ [cytosol] + Spermidine [cytosol]
   Genes: (peg.606 and peg.607 and peg.608 and peg.609) or (peg.4921 and peg.4922 and peg.4923 and peg.4924) or (peg.4376 and peg.4377) or (peg.5092 and peg.5094 and peg.5095 and peg.5096) or (peg.4229 and peg.4230 and peg.4231 and peg.4232) or (peg.4815)

39. manganese transport in via proton symport, EC 2.A.55.-.-
   Mn2+ [extracellular] + H+ [extracellular] → Mn2+ [cytosol] + H+ [cytosol]
   Genes: peg.1747

40. Manganese-ABC transport, EC 3.6.3.35, 3.A.1.15.-, 7.2.2.c
   H2O [cytosol] + ATP [cytosol] + Mn2+ [extracellular] → ADP [cytosol] + Phosphate [cytosol] + Mn2+ [cytosol] + H+ [cytosol]
   Genes: peg.4276 and peg.4277 and peg.4278 and peg.4279

41. sulfoacetate transport via ABC system
   H2O [cytosol] + ATP [cytosol] + Sulfoacetate [extracellular] → ADP [cytosol] + Phosphate [cytosol] + H+ [cytosol] + Sulfoacetate [cytosol]
   Genes: (peg.5292 and peg.5293 and peg.5294) or (peg.1898) or (peg.3968 and peg.3969 and peg.3970) or (peg.5263)

42. EX_pro_L_e
   L-Proline [extracellular] ⇌ L-Proline [cytosol]
   Genes: (peg.2164) or (peg.4136)

43. L-proline transport in via proton symport
   H+ [extracellular] + L-Proline [extracellular] ⇌ H+ [cytosol] + L-Proline [cytosol]
   Genes: (peg.2164) or (peg.4136)

44. sn-Glycerol ABC transport, EC 3.6.3.20, 7.6.2.j
   H2O [cytosol] + ATP [cytosol] + Glycerol-3-phosphate [extracellular] → ADP [cytosol] + Phosphate [cytosol] + H+ [cytosol] + Glycerol-3-phosphate [cytosol]
   Genes: (peg.382 and peg.384) or (peg.1424) or (peg.4455) or (peg.2932) or (peg.3715 and peg.3717 and peg.3718 and peg.3719 and peg.3720) or (peg.5134) or (peg.2939 and peg.2940 and peg.2941 and peg.2942 and peg.2943 and peg.2944 and peg.2946) or (peg.3030 and peg.3031 and peg.3032 and peg.3033) or (peg.297 and peg.298 and peg.299 and peg.300) or (peg.5072) or (peg.4748 and peg.4752) or (peg.4937)

45. L-Histidine-ABC transport, EC 3.6.3.21
   H2O [cytosol] + ATP [cytosol] + L-Histidine [extracellular] → ADP [cytosol] + Phosphate [cytosol] + H+ [cytosol] + L-Histidine [cytosol]
   Genes: (peg.2376 and peg.2378) or (peg.4705)

46. potassium transport out via proton antiport, EC 2.A.37.-.-
   H+ [extracellular] + K+ [cytosol] ⇌ H+ [cytosol] + K+ [extracellular]
   Genes: (peg.1224) or (peg.1470)

47. phosphate ABC transporter permease protein
   PPi [cytosol] + H+ [cytosol] → PPi [extracellular] + H+ [extracellular]
   Genes: (peg.651) or (peg.4438)

48. Dipeptide transport via ABC system (cgly), EC 3.6.3.23, 3.A.1.5.-
   H2O [cytosol] + ATP [cytosol] + Cys-Gly [extracellular] → ADP [cytosol] + Phosphate [cytosol] + H+ [cytosol] + Cys-Gly [cytosol]
   Genes: (peg.5280 and peg.5281 and peg.5283) or (peg.3109 and peg.3111) or (peg.3216 and peg.3219) or (peg.4425 and peg.4427 and peg.4428 and peg.4431) or (peg.3292 and peg.3293 and peg.3294 and peg.3295 and peg.3296) or (peg.3281 and peg.3283) or (peg.3930 and peg.3931 and peg.3932 and peg.3933 and peg.3934) or (peg.4239 and peg.4240 and peg.4241 and peg.4242 and peg.4243 and peg.4247 and peg.4248) or (peg.4329 and peg.4330 and peg.4331 and peg.4332) or (peg.2882) or (peg.4063 and peg.4064 and peg.4065 and peg.4066) or (peg.3057 and peg.3058 and peg.3059) or (peg.179 and peg.180 and peg.181) or (peg.2888 and peg.2889 and peg.2890) or (peg.4758 and peg.4759) or (peg.4249) or (peg.2877 and peg.2878) or (peg.2525 and peg.2526 and peg.2527 and peg.2528) or (peg.5347 and peg.5348) or (peg.1220 and peg.1221) or (peg.4928 and peg.4929 and peg.4931) or (peg.3275 and peg.3276) or (peg.4506) or (peg.4000 and peg.4002) or (peg.3253) or (peg.4470)

49. Potassium uptake, EC 1.A.1.-.-
   K+ [extracellular] ⇌ K+ [cytosol]
   Genes: (peg.1654) or (peg.4107) or (peg.1566)

50. ethanesulfonate transport via ABC system
   H2O [cytosol] + ATP [cytosol] + ethanesulfonate [extracellular] → ADP [cytosol] + Phosphate [cytosol] + H+ [cytosol] + ethanesulfonate [cytosol]
   Genes: (peg.5292 and peg.5293 and peg.5294) or (peg.1898) or (peg.3968 and peg.3969 and peg.3970) or (peg.5263)

51. Dipeptide transport via ABC system (ala-glu), EC 3.A.1.5.-
   H2O [cytosol] + ATP [cytosol] + ala-L-glu-L [extracellular] → ADP [cytosol] + Phosphate [cytosol] + H+ [cytosol] + ala-L-glu-L [cytosol]
   Genes: (peg.5280 and peg.5281 and peg.5283) or (peg.3109 and peg.3111) or (peg.3216 and peg.3219) or (peg.4425 and peg.4427 and peg.4428 and peg.4431) or (peg.3292 and peg.3293 and peg.3294 and peg.3295 and peg.3296) or (peg.3281 and peg.3283) or (peg.3930 and peg.3931 and peg.3932 and peg.3933 and peg.3934) or (peg.4239 and peg.4240 and peg.4241 and peg.4242 and peg.4243 and peg.4247 and peg.4248) or (peg.4329 and peg.4330 and peg.4331 and peg.4332) or (peg.2882) or (peg.4063 and peg.4064 and peg.4065 and peg.4066) or (peg.3057 and peg.3058 and peg.3059) or (peg.179 and peg.180 and peg.181) or (peg.2888 and peg.2889 and peg.2890) or (peg.4758 and peg.4759) or (peg.4249) or (peg.2877 and peg.2878) or (peg.2525 and peg.2526 and peg.2527 and peg.2528) or (peg.5347 and peg.5348) or (peg.1220 and peg.1221) or (peg.4928 and peg.4929 and peg.4931) or (peg.3275 and peg.3276) or (peg.4506) or (peg.4000 and peg.4002) or (peg.3253) or (peg.4470)

52. Dipeptide transport via ABC system (gly-gln), EC 3.6.3.23, 3.A.1.5.-
   H2O [cytosol] + ATP [cytosol] + Gly-Gln [extracellular] → ADP [cytosol] + Phosphate [cytosol] + H+ [cytosol] + Gly-Gln [cytosol]
   Genes: (peg.5280 and peg.5281 and peg.5283) or (peg.3109 and peg.3111) or (peg.3216 and peg.3219) or (peg.4425 and peg.4427 and peg.4428 and peg.4431) or (peg.3292 and peg.3293 and peg.3294 and peg.3295 and peg.3296) or (peg.3281 and peg.3283) or (peg.3930 and peg.3931 and peg.3932 and peg.3933 and peg.3934) or (peg.4239 and peg.4240 and peg.4241 and peg.4242 and peg.4243 and peg.4247 and peg.4248) or (peg.4329 and peg.4330 and peg.4331 and peg.4332) or (peg.2882) or (peg.4063 and peg.4064 and peg.4065 and peg.4066) or (peg.3057 and peg.3058 and peg.3059) or (peg.179 and peg.180 and peg.181) or (peg.2888 and peg.2889 and peg.2890) or (peg.4758 and peg.4759) or (peg.4249) or (peg.2877 and peg.2878) or (peg.2525 and peg.2526 and peg.2527 and peg.2528) or (peg.5347 and peg.5348) or (peg.1220 and peg.1221) or (peg.4928 and peg.4929 and peg.4931) or (peg.3275 and peg.3276) or (peg.4506) or (peg.4000 and peg.4002) or (peg.3253) or (peg.4470)

53. L-Methionine ABC transport, EC 3.6.3.22
   H2O [cytosol] + ATP [cytosol] + L-Methionine [extracellular] → ADP [cytosol] + Phosphate [cytosol] + L-Methionine [cytosol] + H+ [cytosol]
   Genes: peg.1666 and peg.4296 and peg.4297

54. Dipeptide transport via ABC system (gly-asn), EC 3.A.1.5.-
   H2O [cytosol] + ATP [cytosol] + gly-asn-L [extracellular] → ADP [cytosol] + Phosphate [cytosol] + H+ [cytosol] + gly-asn-L [cytosol]
   Genes: (peg.5280 and peg.5281 and peg.5283) or (peg.3109 and peg.3111) or (peg.3216 and peg.3219) or (peg.4425 and peg.4427 and peg.4428 and peg.4431) or (peg.3292 and peg.3293 and peg.3294 and peg.3295 and peg.3296) or (peg.3281 and peg.3283) or (peg.3930 and peg.3931 and peg.3932 and peg.3933 and peg.3934) or (peg.4239 and peg.4240 and peg.4241 and peg.4242 and peg.4243 and peg.4247 and peg.4248) or (peg.4329 and peg.4330 and peg.4331 and peg.4332) or (peg.2882) or (peg.4063 and peg.4064 and peg.4065 and peg.4066) or (peg.3057 and peg.3058 and peg.3059) or (peg.179 and peg.180 and peg.181) or (peg.2888 and peg.2889 and peg.2890) or (peg.4758 and peg.4759) or (peg.4249) or (peg.2877 and peg.2878) or (peg.2525 and peg.2526 and peg.2527 and peg.2528) or (peg.5347 and peg.5348) or (peg.1220 and peg.1221) or (peg.4928 and peg.4929 and peg.4931) or (peg.3275 and peg.3276) or (peg.4506) or (peg.4000 and peg.4002) or (peg.3253) or (peg.4470)

55. cadmium transport out via ABC system, EC 3.6.3.3, 3.6.3.46, 3.A.3.-.-
   H2O [cytosol] + ATP [cytosol] + Cd2+ [cytosol] → ADP [cytosol] + Phosphate [cytosol] + H+ [cytosol] + Cd2+ [extracellular]
   Genes: (peg.941) or (peg.841) or (peg.1215)

56. cadminum transport out via antiport
   H+ [extracellular] + K+ [extracellular] + Cd2+ [cytosol] ⇌ H+ [cytosol] + K+ [cytosol] + Cd2+ [extracellular]
   Genes: peg.889

57. Maltotriose transport via ABC system, EC 3.6.3.18
   H2O [cytosol] + ATP [cytosol] + Amylotriose [extracellular] → ADP [cytosol] + Phosphate [cytosol] + H+ [cytosol] + Amylotriose [cytosol]
   Genes: (peg.4015 and peg.4018) or (peg.2518 and peg.2519) or (peg.4775) or (peg.3122 and peg.3123 and peg.3124 and peg.3125) or (peg.4056) or (peg.3787) or (peg.2993) or (peg.3178 and peg.3179 and peg.3180 and peg.3181) or (peg.2604) or (peg.2861) or (peg.2976) or (peg.2954) or (peg.5073 and peg.5074) or (peg.5133)

58. calcium transport in/out via proton antiporter, EC 2.A.19.-.-
   Ca2+ [cytosol] + H+ [extracellular] ⇌ Ca2+ [extracellular] + H+ [cytosol]
   Genes: peg.2206

59. L-methionine S-oxide transport via ABC system
   H2O [cytosol] + ATP [cytosol] + L-Methionine S-oxide [extracellular] → ADP [cytosol] + Phosphate [cytosol] + H+ [cytosol] + L-Methionine S-oxide [cytosol]
   Genes: peg.1666 and peg.4296 and peg.4297